One subsystem of Gut microbiome atlas model msp_1578c, a genome-scale metabolic model of Bacteroides oleiciplenus (metagenomic species pangenome msp_1578c): 8 reactions.
The model file names no subsystems; reactions are grouped by the subsystem or pathway that their identifiers have in BiGG, VMH, KEGG or MetaCyc, so a group may be only a fragment of its pathway.

1. ATP:4-amino-5-hydroxymethyl-2-methylpyrimidine 5-phosphotransferase, EC 2.7.1.49
   ATP + Toxopyrimidine => ADP + 4-Amino-5-phosphomethyl-2-methylpyrimidine  (cytosol)

2. ATP:4-amino-2-methyl-5-phosphomethylpyrimidine phosphotransferase, EC 2.7.4.7
   ATP + 4-Amino-5-phosphomethyl-2-methylpyrimidine <=> ADP + 4-Amino-2-methyl-5-diphosphomethylpyrimidine  (cytosol)

3. 2-Methyl-4-amino-5-hydroxymethylpyrimidine-diphosphate:4-methyl-5-, EC 2.5.1.3
   H+ + 4-Methyl-5--2-phosphoethyl-thiazole + 4-Amino-2-methyl-5-diphosphomethylpyrimidine <=> PPi + Thiamine phosphate  (cytosol)

4. ATP:thiamin-phosphate phosphotransferase, EC 2.7.4.16
   ATP + Thiamine phosphate <=> ADP + TPP  (cytosol)

5. Thiamin diphosphate phosphohydrolase, EC 3.6.1.15
   H2O + TPP => Phosphate + H+ + Thiamine phosphate  (cytosol)

6. thiamin phosphatase, extracellular, EC 3.1.3.-, 3.1.3.2
   H2O + Thiamine phosphate => Phosphate + H+ + Thiamin  (cytosol)

7. ATP:thiamin pyrophosphotransferase, EC 2.7.6.2
   ATP + Thiamin => AMP + TPP  (cytosol)

8. ATP:thiamin pyrophosphotransferase, EC 2.7.4.15, 2.7.6.2
   ATP + TPP <=> ADP + Thiamin triphosphate  (cytosol)

Subsystem: Thiamine metabolism